One subsystem of ecMycoModel_max (Blanka-Izso/GECKO), a genome-scale metabolic model of Mycobacterium tuberculosis H37Rv: 30 reactions and 20 genes.
The model file names no subsystems; reactions are grouped by the subsystem or pathway that their identifiers have in BiGG, VMH, KEGG or MetaCyc, so a group may be only a fragment of its pathway.

reaction | equation | compartment | EC | gene rule | PMID
3-deoxy-D-arabino-heptulosonate 7-phosphate synthetase | D-Erythrose 4-phosphate + H2O + Phosphoenolpyruvate + 0.115301 prot_Rv2178c => 2-Dehydro-3-deoxy-D-arabino-heptonate 7-phosphate + Phosphate | cytosol | 2.5.1.54 | aroG | -
3-dehydroquinate synthase | 2-Dehydro-3-deoxy-D-arabino-heptonate 7-phosphate + 0.000423533 prot_Rv2538c => 3-Dehydroquinate + Phosphate | cytosol | 4.2.3.4 | aroB | -
3-dehydroquinate dehydratase, irreversible | 3-Dehydroquinate + 0.696164 prot_Rv2537c => 3-Dehydroshikimate + H2O | cytosol | 4.2.1.10 | aroD | -
3-dehydroquinate dehydratase, irreversible (reversible) | 3-Dehydroshikimate + H2O + 0.696164 prot_Rv2537c => 3-Dehydroquinate | cytosol | 4.2.1.10 | aroD | -
Shikimate dehydrogenase | 3-Dehydroshikimate + H+ + NADPH + 0.15115 prot_Rv2552c => NADP+ + Shikimate | cytosol | 1.1.1.25, 1.1.1.282 | aroE | -
Shikimate dehydrogenase (reversible) | NADP+ + Shikimate + 0.0189411 prot_Rv2552c => 3-Dehydroshikimate + H+ + NADPH | cytosol | 1.1.1.25, 1.1.1.282 | aroE | -
Shikimate kinase | ATP + Shikimate + 0.0860324 prot_Rv2539c => ADP + H+ + Shikimate 5-phosphate | cytosol | 2.7.1.71 | aroK | -
3-phosphoshikimate 1-carboxyvinyltransferase | Phosphoenolpyruvate + Shikimate 5-phosphate + 0.128958 prot_Rv3227 => 5-O-(1-Carboxyvinyl)-3-phosphoshikimate + Phosphate | cytosol | 2.5.1.19 | aroA | -
Chorismate synthase | 5-O-(1-Carboxyvinyl)-3-phosphoshikimate + 1398.63 prot_Rv2540c => Chorismate + Phosphate | cytosol | 4.2.3.5 | aroF | -
Anthranilate synthase | Chorismate + L-Glutamine + 0.0405048 prot_Rv1609 => Anthranilate + L-Glutamate + H+ + Pyruvate | cytosol | 4.1.3.27 | trpE | -
Anthranilate phosphoribosyltransferase | Anthranilate + 5-Phospho-alpha-D-ribose 1-diphosphate + 2.38251 prot_Rv2192c => Diphosphate + N-(5-Phospho-D-ribosyl)anthranilate | cytosol | 2.4.2.18 | trpD | -
Phosphoribosylanthranilate isomerase (irreversible) | N-(5-Phospho-D-ribosyl)anthranilate + 0.0547671 prot_Rv1603 => 1-(2-Carboxyphenylamino)-1-deoxy-D-ribulose 5-phosphate | cytosol | 5.3.1.24 | hisA | -
Indole-3-glycerol-phosphate synthase | 1-(2-Carboxyphenylamino)-1-deoxy-D-ribulose 5-phosphate + H+ + 48.6493 prot_Rv1611 => C'-(3-Indolyl)-glycerol 3-phosphate + CO2 + H2O | cytosol | 4.1.1.48 | trpC | -
Tryptophan synthase (indoleglycerol phosphate) | C'-(3-Indolyl)-glycerol 3-phosphate + L-Serine + 0.256476 prot_Rv1612 + 0.159758 prot_Rv1613 => Glyceraldehyde 3-phosphate + H2O + L-Tryptophan | cytosol | 4.2.1.20 | trpA and trpB | -
Tryptophan synthase (indoleglycerol phosphate) | C'-(3-Indolyl)-glycerol 3-phosphate + 0.17591 prot_Rv1612 + 0.109574 prot_Rv1613 => Glyceraldehyde 3-phosphate + Indole | cytosol | 4.1.2.8, 4.2.1.20 | trpB and trpA | -
Tryptophan synthase (indole) | Indole + L-Serine + 0.17591 prot_Rv1612 + 0.109574 prot_Rv1613 => H2O + L-Tryptophan | cytosol | 4.2.1.122, 4.2.1.20 | trpB and trpA | -
Phenylalanine transaminase (reversible) | L-Glutamate + Phenylpyruvate + 0.0170315 prot_Rv3565 => 2-Oxoglutarate + L-Phenylalanine | cytosol | 2.6.1.57, 2.6.1.5, 2.6.1.9, 2.6.1.1 | aspB | -
Phenylalanine transaminase | 2-Oxoglutarate + L-Phenylalanine + 0.0518687 prot_Rv3565 => L-Glutamate + Phenylpyruvate | cytosol | 2.6.1.57, 2.6.1.5, 2.6.1.9, 2.6.1.1 | aspB | -
Phenylalanine transaminase (reversible) | L-Glutamate + Phenylpyruvate + 0.0196306 prot_Rv0337c => 2-Oxoglutarate + L-Phenylalanine | cytosol | 2.6.1.57, 2.6.1.5, 2.6.1.9, 2.6.1.1 | aspC | -
Phenylalanine transaminase | 2-Oxoglutarate + L-Phenylalanine + 0.0597841 prot_Rv0337c => L-Glutamate + Phenylpyruvate | cytosol | 2.6.1.57, 2.6.1.5, 2.6.1.9, 2.6.1.1 | aspC | -
Tyrosine transaminase (reversible) | 3-(4-Hydroxyphenyl)pyruvate + L-Glutamate + 0.0170315 prot_Rv3565 => 2-Oxoglutarate + L-Tyrosine | cytosol | 2.6.1.57, 2.6.1.5, 2.6.1.9, 2.6.1.1 | aspB | -
Tyrosine transaminase | 2-Oxoglutarate + L-Tyrosine + 0.003681 prot_Rv3565 => 3-(4-Hydroxyphenyl)pyruvate + L-Glutamate | cytosol | 2.6.1.57, 2.6.1.5, 2.6.1.9, 2.6.1.1 | aspB | -
Tyrosine transaminase (reversible) | 3-(4-Hydroxyphenyl)pyruvate + L-Glutamate + 0.0196306 prot_Rv0337c => 2-Oxoglutarate + L-Tyrosine | cytosol | 2.6.1.57, 2.6.1.5, 2.6.1.9, 2.6.1.1 | aspC | -
Tyrosine transaminase | 2-Oxoglutarate + L-Tyrosine + 0.00424274 prot_Rv0337c => 3-(4-Hydroxyphenyl)pyruvate + L-Glutamate | cytosol | 2.6.1.57, 2.6.1.5, 2.6.1.9, 2.6.1.1 | aspC | -
Chorismate mutase | Chorismate + 0.108849 prot_Rv1885c => Prephenate | cytosol | 5.4.99.5 | Rv1885c | -
Prephenate dehydrogenase | NAD+ + Prephenate + 0.0539547 prot_Rv3754 => 3-(4-Hydroxyphenyl)pyruvate + CO2 + NADH | cytosol | 1.3.1.12 | tyrA | -
Prephenate dehydratase | H+ + Prephenate + 0.00483552 prot_Rv3838c => CO2 + H2O + Phenylpyruvate | cytosol | 4.2.1.91, 4.2.1.51 | pheA | -
Chorismate mutase | Chorismate + 0.0583829 prot_Rv0948c => Prephenate | cytosol | 5.4.99.5 | Rv0948c | -
Indole 3 pyruvate decarboxylase | H+ + Indolepyruvate + 0.528857 prot_Rv0853c => CO2 + Indole 3 acetaldehyde | cytosol | 4.1.1.74, 4.1.1.43 | pdc | -
Indole 3 pyruvate decarboxylase (reversible) | CO2 + Indole 3 acetaldehyde + 0.528857 prot_Rv0853c => H+ + Indolepyruvate | cytosol | 4.1.1.74, 4.1.1.43 | pdc | -

Genes: trpD, trpE, Rv1885c, Rv0948c, aroF, aroG, aroB, aroD, trpC, pdc, aspB, aspC, tyrA, pheA, hisA, aroA, aroE, aroK, trpA, trpB

Subsystem: Tyrosine, Tryptophan, and Phenylalanine Metabolism